One subsystem of ModelinRefCondition_pppg9 (SystemsBioinformatics/cbmpy), a genome-scale metabolic model of an organism or community that the file does not name: 40 reactions.
The model file names no subsystems; reactions are grouped by the subsystem or pathway that their identifiers have in BiGG, VMH, KEGG or MetaCyc, so a group may be only a fragment of its pathway.

1. nicotinate-nucleotide adenylyltransferase reversible, EC 2.7.7.1, 2.7.7.18
   ATP + H+ + Nicotinate D-ribonucleotide <=> Diphosphate + Deamino-NAD+  (cytosol)

2. 5'-nucleotidase (AMP), EC 3.1.3.5
   H2O + AMP => Phosphate + Adenosine  (cytosol)

3. purine-nucleoside phosphorylase (Adenosine), EC 2.4.2.1
   Phosphate + Adenosine <=> Adenine + alpha-D-Ribose 1-phosphate  (cytosol)

4. adenine phosphoribosyltransferase, EC 2.4.2.7, 2.4.2.8
   Adenine + 5-Phospho-alpha-D-ribose 1-diphosphate => Diphosphate + AMP  (cytosol)

5. ribonucleoside-diphosphate reductase (UDP), EC 1.17.4.1
   UDP + Reduced thioredoxin => H2O + dUDP + Oxidized thioredoxin  (cytosol)

6. nucleoside-diphosphate kinase (ATP_dUDP), EC 2.7.4.6
   ATP + dUDP <=> ADP + dUTP  (cytosol)

7. uridylate kinase (dUMP), EC 2.7.4.13, 2.7.4.4, 2.7.4.9
   ATP + dUMP <=> ADP + dUDP  (cytosol)

8. thymidylate synthase, EC 2.1.1.45
   5,10-Methylenetetrahydrofolate + dUMP => 7,8-Dihydrofolate + dTMP  (cytosol)

9. dTMP kinase, EC 2.7.4.12, 2.7.4.13, 2.7.4.9
   ATP + dTMP <=> ADP + dTDP  (cytosol)

10. nucleoside-diphosphate kinase (ATP_dTDP), EC 2.7.4.6
   ATP + dTDP <=> ADP + dTTP  (cytosol)

11. nucleoside-diphosphate kinase (ATP_UDP), EC 2.7.4.6
   ATP + UDP <=> ADP + UTP  (cytosol)

12. Nucleoside triphosphate pyrophosphorylase (utp), EC 3.6.1.8, 3.6.1.9
   H2O + UTP => H+ + Diphosphate + UMP  (cytosol)

13. UMP kinase, EC 2.7.4.14, 2.7.4.22, 2.7.4.4
   ATP + UMP <=> ADP + UDP  (cytosol)

14. nucleoside-diphosphate kinase (ATP_GDP), EC 2.7.4.6
   ATP + GDP <=> ADP + GTP  (cytosol)

15. pyruvate kinase(3), EC 2.7.1.40
   H+ + GDP + Phosphoenolpyruvate => GTP + Pyruvate  (cytosol)

16. pyruvate kinase(2), EC 2.7.1.40
   H+ + Phosphoenolpyruvate + UDP => Pyruvate + UTP  (cytosol)

17. guanylate cyclase, EC 4.6.1.1, 4.6.1.2
   GTP => Diphosphate + 3',5'-Cyclic GMP  (cytosol)

18. ADPribose diphosphatase, EC 3.6.1.13
   H2O + ADPribose => 2 H+ + AMP + alpha-D-Ribose 5-phosphate  (cytosol)

19. thymidine kinase (ATP_thymidine), EC 2.7.1.145, 2.7.1.21
   ATP + Thymidine => ADP + H+ + dTMP  (cytosol)

20. Nucleoside triphosphate pyrophosphorylase (itp), EC 3.6.1.-, 3.6.1.8, 3.6.1.9
   ITP + H2O => IMP + Diphosphate + H+  (cytosol)

21. ribonucleoside-diphosphate reductase (GDP), EC 1.17.4.1
   GDP + Reduced thioredoxin => H2O + dGDP + Oxidized thioredoxin  (cytosol)

22. nucleoside-diphosphate kinase (ATP_dGDP), EC 2.7.4.6
   ATP + dGDP <=> ADP + dGTP  (cytosol)

23. Nucleoside triphosphate tripolyhydrolase, EC 3.1.5.1
   H2O + dGTP => Inorganic triphosphate + Deoxyguanosine  (cytosol)

24. ribonucleoside-diphosphate reductase (ADP), EC 1.17.4.1
   ADP + Reduced thioredoxin => H2O + dADP + Oxidized thioredoxin  (cytosol)

25. nucleoside-diphosphate kinase (ATP_dADP), EC 2.7.4.6
   ATP + dADP <=> ADP + dATP  (cytosol)

26. cytidylate kinase (CMP), EC 2.7.4.14, 2.7.4.25
   ATP + CMP <=> ADP + CDP  (cytosol)

27. nucleoside-diphosphate kinase (ATP_CDP), EC 2.7.4.6
   ATP + CDP <=> ADP + CTP  (cytosol)

28. Nucleoside triphosphate pyrophosphorylase (ctp), EC 3.6.1.65, 3.6.1.8, 3.6.1.9
   H2O + CTP => H+ + Diphosphate + CMP  (cytosol)

29. pyruvate kinase(4), EC 2.7.1.40
   H+ + CDP + Phosphoenolpyruvate => Pyruvate + CTP  (cytosol)

30. ribonucleoside-diphosphate reductase (CDP), EC 1.17.4.1
   CDP + Reduced thioredoxin => H2O + dCDP + Oxidized thioredoxin  (cytosol)

31. nucleoside-diphosphate kinase (ATP_dCDP), EC 2.7.4.6
   ATP + dCDP <=> ADP + dCTP  (cytosol)

32. dCTP deaminase, EC 3.5.4.13
   H+ + H2O + dCTP => Ammonium + dUTP  (cytosol)

33. 5'-nucleotidase (CMP), EC 3.1.3.5, 3.1.3.91
   H2O + CMP => Phosphate + Cytidine  (cytosol)

34. adenylate kinase, EC 2.7.4.3
   ATP + AMP <=> 2 ADP  (cytosol)

35. Nucleoside triphosphate pyrophosphorylase (gtp), EC 3.6.1.-, 3.6.1.8, 3.6.1.9
   H2O + GTP => H+ + Diphosphate + GMP  (cytosol)

36. guanylate kinase (GMP_ATP), EC 2.7.4.8
   ATP + GMP <=> ADP + GDP  (cytosol)

37. adenylate cyclase, EC 4.6.1.1
   ATP => Diphosphate + 3',5'-Cyclic AMP, Adenosine 3[-,5[-cyclic monophosphate, Cyclic adenylic acid  (cytosol)

38. AMP nucleosidase, EC 3.2.2.4
   H2O + AMP => alpha-D-Ribose 5-phosphate + Adenine  (cytosol)

39. Cytosine deaminase, EC 3.5.4.1
   H+ + H2O + Cytosine => Ammonium + Uracil  (cytosol)

40. uracil phosphoribosyltransferase, EC 2.4.2.9
   5-Phospho-alpha-D-ribose 1-diphosphate + Uracil => Diphosphate + UMP  (cytosol)

Subsystem: Nucleotide Salvage Pathway